One subsystem of The Consensus Genome-Scale Metabolic Model of Yeast (hongzhonglu/digital_cell_course), a genome-scale metabolic model of Saccharomyces cerevisiae S288C: 17 reactions and 13 genes.

1. aldehyde dehydrogenase (indole-3-acetaldehyde, NAD), EC 1.2.1.5
   H2O + indol-3-ylacetaldehyde + NAD -> 2 H+ + indole-3-acetate + NADH  (mitochondrion)
   Genes: ALD4 [YOR374W]

2. aldehyde dehydrogenase (indole-3-acetaldehyde, NADP), EC 1.2.1.5
   H2O + indol-3-ylacetaldehyde + NADP(+) -> 2 H+ + indole-3-acetate + NADPH  (mitochondrion)
   Genes: ALD5 [YER073W] or ALD4 [YOR374W]
   Evidence: PMID 9675847

3. indole-3-pyruvate decarboxylase, EC 4.1.1.-, 4.1.1.1, 4.1.1.43, 4.1.1.74
   H+ + indole-3-pyruvate -> CO2 + indol-3-ylacetaldehyde  (cytoplasm)
   Genes: PDC6 [YGR087C] or PDC1 [YLR044C] or PDC5 [YLR134W]
   Evidence: PMID 12902239

4. aldehyde dehydrogenase (indole-3-acetaldehyde, NADP), EC 1.2.1.4
   H2O + indol-3-ylacetaldehyde + NADP(+) -> 2 H+ + indole-3-acetate + NADPH  (cytoplasm)
   Genes: ALD6 [YPL061W]

5. Indole-3-acetaldehyde:NAD+ oxidoreductase, EC 1.2.1.3
   H2O + indol-3-ylacetaldehyde + NAD -> 2 H+ + indole-3-acetate + NADH  (cytoplasm)
   Genes: HFD1 [YMR110C]
   Note: added after new annotation (PR #142)

6. L-tryptophan:oxygen 2,3-oxidoreductase (decyclizing), EC 1.13.11.52
   L-tryptophan + oxygen -> N-formyl-L-kynurenine  (cytoplasm)
   Genes: BNA2 [YJR078W]
   Evidence: PMID 12062417

7. N-formyl-L-kynurenine amidohydrolase, EC 3.5.1.9
   H2O + N-formyl-L-kynurenine -> formate + H+ + L-kynurenine  (cytoplasm)
   Genes: BNA7 [YDR428C]
   Evidence: PMID 18205391

8. kynureninase, EC 3.7.1.3
   H2O + L-kynurenine -> anthranilate + H+ + L-alanine  (cytoplasm)
   Genes: BNA5 [YLR231C]
   Evidence: PMID 12062417

9. kynurenine aminotransferase, EC 2.6.1.7
   L-kynurenine + pyruvate <-> H2O + L-alanine + kynurenic acid  (cytoplasm)
   Genes: BNA3 [YJL060W]
   Evidence: PMID 18205391
   Note: MetaNetX ID curated (PR #220) | alternative MetaNetX ID MNXR99596 (PR #220) | model.S(610,847) curated (PR #222)

10. spontaneous kynurenic acid to quinaldic acid
   2 H+ + NADPH + kynurenic acid -> H2O + NADP(+) + quinaldic acid  (cytoplasm)
   Evidence: PMID 18205391
   Note: MetaNetX ID curated (PR #220) | KEGG ID curated (PR #220) | model.S(951,848) curated (PR #222) | model.S(955,848) curated (PR #222) | model.S(610,848) curated (PR #222) | model.S(601,848) curated (PR #222)

11. kynurenine 3-monooxygenase, EC 1.14.13.9
   H+ + L-kynurenine + NADPH + oxygen -> 3-hydroxy-L-kynurenine + H2O + NADP(+)  (cytoplasm)
   Genes: BNA4 [YBL098W]
   Evidence: PMID 12062417

12. 3-hydroxy-L-kynurenine hydrolase, EC 3.7.1.3
   3-hydroxy-L-kynurenine + H2O -> 3-hydroxyanthranilate + H+ + L-alanine  (cytoplasm)
   Genes: BNA5 [YLR231C]
   Note: model.S(601,40) curated (PR #222)

13. 3-hydroxyanthranilate 3,4-dioxygenase, EC 1.13.11.6
   3-hydroxyanthranilate + oxygen -> 2-amino-3-carboxymuconate-6-semialdehyde  (cytoplasm)
   Genes: BNA1 [YJR025C]
   Evidence: PMID 9539135
   Note: KEGG ID curated (PR #220) | model.S(601,42) curated (PR #222)

14. spontaneous 2-amino-3-carboxymuconate-6-semialdehyde to quinolinate
   2-amino-3-carboxymuconate-6-semialdehyde -> H+ + H2O + quinolinate  (cytoplasm)
   Evidence: PMID 18205391
   Note: model.S(601,849) curated (PR #222)

15. 3-hydroxykynurenine aminotransferase (2-oxoglutarate), EC 2.6.1.7
   2-oxoglutarate + 3-hydroxy-L-kynurenine -> H2O + L-glutamate + xanthurenate  (cytoplasm)
   Genes: BNA3 [YJL060W]
   Note: New rxns from databases curation (PR #304)

16. kynurenine aminotransferase (2-oxoglutarate), EC 2.6.1.7
   2-oxoglutarate + L-kynurenine -> L-glutamate + 4-(2-aminophenyl)-2,4-dioxobutanoate  (cytoplasm)
   Genes: BNA3 [YJL060W]
   Note: New rxns from databases curation (PR #304)

17. 5-Hydroxyindoleacetaldehyde:NAD+ oxidoreductase, EC 1.2.1.3
   H2O + NAD + 5-Hydroxyindoleacetaldehyde <-> 2 H+ + NADH + 5-Hydroxyindoleacetate  (cytoplasm)
   Genes: HFD1 [YMR110C]
   Note: added after new annotation (PR #142) | model.S(601,3662) curated (PR #222)

Genes: BNA5, BNA1, ALD4, ALD6, ALD5, PDC6, PDC1, PDC5, BNA4, BNA2, BNA7, BNA3, HFD1

Subsystem: Tryptophan metabolism